AGORA2 Bacillus cereus BAG2X1 1: Geraniol degradation
Organism: Bacillus cereus BAG2X1 1
3 reactions and 8 genes.

reaction | equation | compartment | EC | gene rule | PMID
GDPDPL: geranyl-diphosphate diphosphate-lyase [(3R)-linalool-forming] | Geranyl diphosphate + H2O <-> (3R)-Linalool + Diphosphate | cytosol | - | WP_000684767.1 or ICU_RS16580 | -
GRNLOR: geranial:NAD+ oxidoreductase | H2O + NAD+ + trans-Citral <-> Geranic acid + 2 H+ + NADH | cytosol | - | WP_001290633.1 or WP_000414852.1 or ICU_RS13125 or ICU_RS08035 | -
HMHOR: 3-hydroxy-5-methylhex-4-enoyl-CoA:NAD+ oxidoreductase | 3-Hydroxy-5-methylhex-4-enoyl-CoA + NAD+ <-> 5-Methyl-3-oxo-4-hexenoyl-CoA + H+ + NADH | cytosol | - | ICU_RS02285 or WP_000486355.1 | -